2702.343 (emmamglass/bacterialvaginosis_interactions): Porphyrin and chlorophyll metabolism
Organism: Gardnerella vaginalis
10 reactions and 11 genes.
The model file names no subsystems; reactions are grouped by the subsystem or pathway that their identifiers have in BiGG, VMH, KEGG or MetaCyc, so a group may be only a fragment of its pathway.
The model names genes by KEGG entries, such as ssan:NX02_18490. These are probably homologs, not this organism's own genes.

- H2O + Mg + Protoporphyrin + ATP <=> Mg-protoporphyrin IX + ADP + Phosphate + 3 H+ in the cytosol. Magnesium-protoporphyrin IX chelatase (EC 6.6.1.1), encoded by ssan:NX02_18490 or mka:MK0192.
- S-Adenosyl-L-methionine + Cobalt-precorrin 5B <=> S-Adenosyl-homocysteine + Cobalt-precorrin 6 + H+ in the cytosol. S-Adenosyl-L-Methionine:Cobalt-Precorrin-5B (C1)-Methyltransferase (EC 2.1.1.195), encoded by fpra:CG447_11805 or pth:PTH_0951.
- Dimethylbenzimidazole + Nicotinate ribonucleotide <=> alpha-Ribazole 5'-phosphate + H+ + Niacin in the cytosol. CobT (EC 2.4.2.21), encoded by bpsa:BBU_1201.
- H2O + alpha-Ribazole 5'-phosphate => alpha-Ribazole + Phosphate in the cytosol. alpha-ribazole 5-phosphate phosphatase (EC 3.1.3.73), encoded by srt:Srot_0625.
- Chlorophyllide + 2 H+ + Reducedferredoxin <=> 2-deacetyl-2-vinyl bacteriochlorophyllide a + Oxidizedferredoxin in the cytosol. 3-vinylbacteriochlorophyllide-a:ferredoxin oxidoreductase, encoded by paa:Paes_1535.
- 2-devinyl-2-hydroxyethylchlorophyllide a + 2 H+ + Reducedferredoxin <=> 3-Hydroxyethylbacteriochlorophyllide a + Oxidizedferredoxin in the cytosol. 3-hydroxyethylbacteriochlorophyllide-a:ferredoxin oxidoreductase, encoded by paa:Paes_1535.
- L-Glutamate1-semialdehyde <=> 5-Aminolevulinate in the cytosol. (S)-4-Amino-5-oxopentanoate 4,5-aminomutase (EC 5.4.3.8), encoded by ckp:ckrop_1905.
- Co2+ + Sirohydrochlorin <=> Cobalt-precorrin 2 + 2 H+ in the cytosol. Anaerobic Cobalt Chelatase (EC 4.99.1.3), encoded by kal:KALB_1452.
- CoproporphyrinogenIII + 2 S-Adenosyl-L-methionine <=> ProtoporphyrinogenIX + 2 5'-Deoxyadenosine + 2 CO2 + 2 L-Methionine in the cytosol. Coproporphyrinogen-Iii:S-Adenosyl-L-Methionine Oxidoreductase(Decarboxylating) (EC 1.3.98.3, 1.3.99.22), encoded by dfo:Dform_00671.
- Adenosyl cobyrinate diamide + 4 H2O + 4 ATP + 4 L-Glutamine <=> Adenosylcobyric acid + 4 ADP + 4 Phosphate + 4 L-Glutamate + 4 H+ in the cytosol. adenosylcobyric acid synthase (glutamine-hydrolysing) (EC 6.3.5.10), encoded by dor:Desor_2793.

Genes: ssan:NX02_18490, mka:MK0192, fpra:CG447_11805, pth:PTH_0951, bpsa:BBU_1201, paa:Paes_1535, ckp:ckrop_1905, kal:KALB_1452, dfo:Dform_00671, dor:Desor_2793, srt:Srot_0625